Cardiolipin Biosynthesis CL(18:2(9Z,12Z)/20:3(11Z,14Z,17Z)/22:5(4Z,7Z,10Z,13Z,16Z)/22:6(4Z,7Z,10Z,13Z,16Z,19Z)) (PW338199)

Organism: Mus musculus
Category: Metabolic
Propagated by homology from PW249953

Summary:
Cardiolipin (CL) is an important component of the inner mitochondrial membrane where it constitutes about 20% of the total lipid composition. It is essential for the optimal function of numerous enzymes that are involved in mitochondrial energy metabolism (Wikipedia). Cardiolipin biosynthesis occurs mainly in the mitochondria, but there also exists an alternative synthesis route for CDP-diacylglycerol that takes place in the endoplasmic reticulum. This second route may supplement this pathway. All membrane-localized enzymes are coloured dark green in the image. First, dihydroxyacetone phosphate (or glycerone phosphate) from glycolysis is used by the cytosolic enzyme glycerol-3-phosphate dehydrogenase [NAD(+)] to synthesize sn-glycerol 3-phosphate. Second, the mitochondrial outer membrane enzyme glycerol-3-phosphate acyltransferase esterifies an acyl-group to the sn-1 position of sn-glycerol 3-phosphate to form 1-acyl-sn-glycerol 3-phosphate (lysophosphatidic acid or LPA). Third, the enzyme 1-acyl-sn-glycerol-3-phosphate acyltransferase converts LPA into phosphatidic acid (PA or 1,2-diacyl-sn-glycerol 3-phosphate) by esterifying an acyl-group to the sn-2 position of the glycerol backbone. PA is then transferred to the inner mitochondrial membrane to continue cardiolipin synthesis. Fourth, magnesium-dependent phosphatidate cytidylyltransferase catalyzes the conversion of PA into CDP-diacylglycerol. Fifth, CDP-diacylglycerol--glycerol-3-phosphate 3-phosphatidyltransferase synthesizes phosphatidylglycerophosphate (PGP). Sixth, phosphatidylglycerophosphatase and protein-tyrosine phosphatase dephosphorylates PGP to form phosphatidylglycerol (PG). Last, cardiolipin synthase catalyzes the synthesis of cardiolipin by transferring a phosphatidyl group from a second CDP-diacylglycerol to PG. It requires a divalent metal cation cofactor.

Proteins:
Glycerol-3-phosphate dehydrogenase [NAD(+)], cytoplasmic (Gpd1, P13707); Glycerol-3-phosphate dehydrogenase [NAD(+)], cytoplasmic (Gpd1, Q5DTS5); 1-Acyl-sn-glycerol-3-phosphate acyltransferase epsilon (Agpat5, Q9D1E8); 1-acyl-sn-glycerol-3-phosphate acyltransferase epsilon (Agpat5, Q8CGN6); Phosphatidate cytidylyltransferase 2 (Cds2, Q99L43); Phosphatidate cytidylyltransferase 2 (Cds2, Q6NSU1); CDP-diacylglycerol--glycerol-3-phosphate 3-phosphatidyltransferase, mitochondrial (Pgs1, Q8BHF7); CDP-diacylglycerol--glycerol-3-phosphate 3-phosphatidyltransferase, mitochondrial (Pgs1, Q8R4R7); Phosphatidylglycerophosphatase and protein-tyrosine phosphatase 1 (Ptpmt1, Q66GT5); Phosphatidylglycerophosphatase and protein-tyrosine phosphatase 1 (Ptpmt1, Q9D622); Glycerol-3-phosphate acyltransferase; Cardiolipin synthase

Genes in the diagram:
Gpam, Crls1

Metabolites:
CDP-DG(22:5(4Z,7Z,10Z,13Z,16Z)/22:6(4Z,7Z,10Z,13Z,16Z,19Z)); Coenzyme A; Cytidine monophosphate; Cytidine triphosphate; Dihydroxyacetone phosphate; Eicosatrienoyl-CoA; Glycerol 3-phosphate; Hydrogen Ion; Linoleoyl-CoA; LysoPA(18:2(9Z,12Z)/0:0); NAD; NADH; PG(16:0/16:0); Phosphate; Pyrophosphate; Water

Reactions among these elements:
1. Dihydroxyacetone phosphate + NADH => Glycerol 3-phosphate + NAD; catalysed by Glycerol-3-phosphate dehydrogenase [NAD(+)], cytoplasmic (Gpd1)
2. Linoleoyl-CoA + Glycerol 3-phosphate => Coenzyme A + LysoPA(18:2(9Z,12Z)/0:0); catalysed by Glycerol-3-phosphate acyltransferase (Gpam), glycerol-3-phosphate acyltransferase